One subsystem of Shewanella_baltica_S4_bc04_testmultiplegenomes (TheMEMOLab/SalmonMicrobialGenomeAtlas_SMGA), a genome-scale metabolic model of Shewanella baltica: 3 reactions and 7 genes.

- 2-Carboxy-2,5-dihydro-5-oxofuran-2-acetate + H+ -> 5-Oxo-4,5-dihydrofuran-2-acetate + CO2 in the cytosol. 4-carboxymuconolactone decarboxylase (EC 4.1.1.44), encoded by Shewanella_baltica_S4_bc04__testmultiplegenomes.RAST.CDS.5015 or Shewanella_baltica_S4_bc04__testmultiplegenomes.RAST.CDS.5014 or Shewanella_baltica_S4_bc04__testmultiplegenomes.RAST.CDS.179.
- 5-Oxo-4,5-dihydrofuran-2-acetate + H2O -> 3-Oxoadipate + H+ in the cytosol. 3-oxoadipate enol-lactone hydrolase (EC 3.1.1.24), encoded by Shewanella_baltica_S4_bc04__testmultiplegenomes.RAST.CDS.2730 or Shewanella_baltica_S4_bc04__testmultiplegenomes.RAST.CDS.2729.
- 3-Oxoadipate + Succinyl-CoA -> 3-Oxoadipyl-CoA + Succinate in the cytosol. 3-oxoadipate CoA-transferase (EC 2.8.3.6), encoded by Shewanella_baltica_S4_bc04__testmultiplegenomes.RAST.CDS.2008 or Shewanella_baltica_S4_bc04__testmultiplegenomes.RAST.CDS.2009.

Genes: Shewanella_baltica_S4_bc04__testmultiplegenomes.RAST.CDS.2008, Shewanella_baltica_S4_bc04__testmultiplegenomes.RAST.CDS.2009, Shewanella_baltica_S4_bc04__testmultiplegenomes.RAST.CDS.5015, Shewanella_baltica_S4_bc04__testmultiplegenomes.RAST.CDS.5014, Shewanella_baltica_S4_bc04__testmultiplegenomes.RAST.CDS.179, Shewanella_baltica_S4_bc04__testmultiplegenomes.RAST.CDS.2730, Shewanella_baltica_S4_bc04__testmultiplegenomes.RAST.CDS.2729

Subsystem: Benzoate degradation